Bordetella_SEED_model (Devlin-Moyer/macaw): Amino sugar and nucleotide sugar metabolism
Organism: an organism or community that the file does not name
6 reactions and 6 genes.
The model file names no subsystems; reactions are grouped by the subsystem or pathway that their identifiers have in BiGG, VMH, KEGG or MetaCyc, so a group may be only a fragment of its pathway.

- N-Acetyl-D-glucosamine 6-phosphate <-> N-Acetylmannosamine 6-phosphate in the cytosol_0. N-Acetyl-D-glucosamine 6-phosphate 2-epimerase (EC 5.1.3.9), encoded by BP2941 or BP2096.
- NADP + UDP-MurNAc <-> NADPH + H+ + UDP-N-acetylglucosamine enolpyruvate in the cytosol_0. UDP-N-acetylmuramate:NADP+ oxidoreductase (EC 1.1.1.158, 1.3.1.98), encoded by BP2510.
- UDP-N-acetylglucosamine + Phosphoenolpyruvate <-> Phosphate + UDP-N-acetylglucosamine enolpyruvate in the cytosol_0. Phosphoenolpyruvate UDP N acetyl D glucosamine 1 carboxyvinyl transferase (EC 2.5.1.7), encoded by BP3766.
- Acetyl-CoA + D-Glucosamine1-phosphate -> CoA + H+ + N-Acetyl-D-glucosamine1-phosphate in the cytosol_0. Acetyl-CoA:D-glucosamine-1-phosphate N-acetyltransferase (EC 2.3.1.157), encoded by BP3730 and BP3730.
- UTP + N-Acetyl-D-glucosamine1-phosphate <-> PPi + UDP-N-acetylglucosamine in the cytosol_0. UTP:N-acetyl-alpha-D-glucosamine-1-phosphate uridylyltransferase (EC 2.7.7.23), encoded by BP3730 and BP3730.
- D-Glucosamine1-phosphate <-> D-Glucosamine phosphate in the cytosol_0. D-Glucosamine 1-phosphate 1,6-phosphomutase (EC 5.4.2.10), encoded by BP1075.